B_wexlerae (DriesClose/Validation-PaRMMoSaHN): drosopterin and aurodrosopterin biosynthesis
Organism: an organism or community that the file does not name
6 reactions and 2 genes.

1. GTP 7,8-8,9-dihydrolase (rxn00299_c0), EC 3.5.4.16
   H2O + GTP => 2 H+ + Formate + 7,8-Dihydroneopterin 3'-triphosphate  (cytosol)
   Genes: KMAKEL_00890

2. formamidopyrimidine nucleoside triphosphate amidohydrolase (rxn03419_c0), EC 3.5.4.16
   H2O + Formamidopyrimidine nucleoside triphosphate <=> H+ + Formate + 2,5-Diaminopyrimidine nucleoside triphosphate  (cytosol)
   Genes: KMAKEL_00890

3. 2,5-Diaminopyrimidine nucleoside triphosphate mutase (rxn03421_c0), EC 3.5.4.16
   2,5-Diaminopyrimidine nucleoside triphosphate <=> 2,5-Diamino-6-(5'-triphosphoryl-3',4'-trihydroxy-2'-oxopentyl)- amino-4-oxopyrimidine  (cytosol)
   Genes: KMAKEL_00890

4. 2-Amino-4-hydroxy-6-(erythro-1,2,3-trihydroxypropyl) dihydropteridine triphosphate hydrolase (rxn03174_c0), EC 3.5.4.16
   2,5-Diamino-6-(5'-triphosphoryl-3',4'-trihydroxy-2'-oxopentyl)- amino-4-oxopyrimidine => H2O + 7,8-Dihydroneopterin 3'-triphosphate  (cytosol)
   Genes: KMAKEL_00890

5. GTP 8,9-hydrolase (rxn00302_c0), EC 3.5.4.16
   H2O + GTP => H+ + Formamidopyrimidine nucleoside triphosphate  (cytosol)
   Genes: KMAKEL_00890

6. Guanine aminohydrolase (rxn01225_c0), EC 3.5.4.3
   H2O + H+ + Guanine => NH3 + XAN  (cytosol)
   Genes: KMAKEL_05615